AGORA2 Escherichia coli KTE117: Geraniol degradation
Organism: Escherichia coli KTE117
4 reactions and 9 genes.

1. geranyl-diphosphate diphosphate-lyase [(3R)-linalool-forming]
   Geranyl diphosphate + H2O <-> (3R)-Linalool + Diphosphate  (cytosol)
   Genes: WP_000424181.1 or WIG_RS17105

2. geranial:NAD+ oxidoreductase
   H2O + NAD+ + trans-Citral <-> Geranic acid + 2 H+ + NADH  (cytosol)
   Genes: WP_001289165.1 or WP_000799956.1 or WIG_RS05035

3. 3-hydroxy-5-methylhex-4-enoyl-CoA:NAD+ oxidoreductase
   3-Hydroxy-5-methylhex-4-enoyl-CoA + NAD+ <-> 5-Methyl-3-oxo-4-hexenoyl-CoA + H+ + NADH  (cytosol)
   Genes: WIG_RS02960 or WIG_RS10150

4. 3-hydroxy-3-(4-methylpent-3-en-1-yl)glutaryl-CoA acetate-lyase
   3-Hydroxy-3-(4-methylpent-3-en-1-yl)glutaryl-CoA <-> 7-Methyl-3-oxo-6-octenoyl-CoA + Acetate  (cytosol)
   Genes: WIG_RS05930 or WP_000224714.1